TCA cycle I (prokaryotic) in an organism or community that the file does not name
Subsystem of filtered-Reactions.tbl (DriesClose/Validation-PaRMMoSaHN), a genome-scale metabolic model of an organism or community that the file does not name. It holds 22 reactions and 7 genes.

1. acetyl-CoA:oxaloacetate C-acetyltransferase (thioester-hydrolysing), EC 2.3.3.3, 2.3.3.16, 2.3.3.1, 4.1.3.7
   H2O + Acetyl-CoA + Oxaloacetate -> H+ + CoA + Citrate  (cytosol)
   Genes: EABAIN_06445

2. citrate hydroxymutase, EC 4.2.1.3, 4.2.1.4
   Citrate <-> Isocitrate  (cytosol)
   Genes: EABAIN_03350

3. Isocitrate:NADP+ oxidoreductase (decarboxylating), EC 1.1.1.42
   NADP + Isocitrate -> CO2 + 2-Oxoglutarate + NADPH  (cytosol)
   Genes: EABAIN_03355

4. Isocitrate:NADP+ oxidoreductase (decarboxylating), EC 1.1.1.42
   NADP + Isocitrate <-> H+ + NADPH + Oxalosuccinate  (cytosol)
   Genes: EABAIN_03355

5. oxalosuccinate carboxy-lyase (2-oxoglutarate-forming), EC 1.1.1.42
   H+ + Oxalosuccinate -> CO2 + 2-Oxoglutarate  (cytosol)
   Genes: EABAIN_03355

6. Isocitrate:NADP+ oxidoreductase, EC 1.1.1.42
   NADP + D-threo-Isocitric acid <-> H+ + NADPH + Oxalosuccinate  (cytosol)
   Genes: EABAIN_03355

7. Isocitrate:NADP+ oxidoreductase, EC 1.1.1.42
   NADP + D-erythro-Isocitric acid <-> H+ + NADPH + Oxalosuccinate  (cytosol)
   Genes: EABAIN_03355

8. isocitrate hydro-lyase (cis-aconitate-forming), EC 4.2.1.3, 4.2.1.4
   Isocitrate <-> H2O + cis-Aconitate  (cytosol)
   Genes: EABAIN_03350

9. citrate hydro-lyase (cis-aconitate-forming), EC 4.2.1.3, 4.2.1.4
   Citrate <-> H2O + cis-Aconitate  (cytosol)
   Genes: EABAIN_03350

10. isocitrate hydro-lyase (cis-aconitate-forming), EC 4.2.1.3, 4.2.1.4
   D-threo-Isocitric acid <-> H2O + cis-Aconitate  (cytosol)
   Genes: EABAIN_03350

11. isocitrate hydro-lyase (cis-aconitate-forming), EC 4.2.1.3, 4.2.1.4
   D-erythro-Isocitric acid <-> H2O + cis-Aconitate  (cytosol)
   Genes: EABAIN_03350

12. citrate hydroxymutase, EC 4.2.1.3, 4.2.1.4
   Citrate <-> D-threo-Isocitric acid  (cytosol)
   Genes: EABAIN_03350

13. Isocitrate:NADP+ oxidoreductase (decarboxylating), EC 1.1.1.42
   NADP + D-threo-Isocitric acid -> CO2 + 2-Oxoglutarate + NADPH  (cytosol)
   Genes: EABAIN_03355

14. citrate hydroxymutase, EC 4.2.1.3, 4.2.1.4
   Citrate <-> D-erythro-Isocitric acid  (cytosol)
   Genes: EABAIN_03350

15. Isocitrate:NADP+ oxidoreductase (decarboxylating), EC 1.1.1.42
   NADP + D-erythro-Isocitric acid -> CO2 + 2-Oxoglutarate + NADPH  (cytosol)
   Genes: EABAIN_03355

16. (S)-malate hydro-lyase (fumarate-forming), EC 4.2.1.2
   L-Malate <-> H2O + Fumarate  (cytosol)

17. fumarate reductase, EC 1.3.5.1
   Fumarate + Menaquinol 8 -> Succinate + Menaquinone 8  (cytosol)
   Genes: (EABAIN_02060 or EABAIN_06650 or EABAIN_06655) and EABAIN_06000

18. fumarate reductase complex (i.e. FRD, involved in anaerobic respiration, repressed in aerobic respiration), EC 1.3.5.1
   Succinate + Ubiquinone-8 -> Fumarate + Ubiquinol-8  (cytosol)

19. fumarate reductase, EC 1.3.5.1
   Fumarate + 2-Demethylmenaquinol 8 -> Succinate + 2-Demethylmenaquinone 8  (cytosol)
   Genes: (EABAIN_02060 or EABAIN_06650 or EABAIN_06655) and EABAIN_06000

20. Succinic dehydrogenase, EC 1.3.5.1
   Succinate + Ubiquinone-6 -> Fumarate + Ubiquinol-6  (cytosol)

21. succinate dehydrogenase (menaquinol 7:0 proton), EC 1.3.5.1
   Fumarate [cytosol] + mql7 [extracellular space] <-> Succinate [cytosol] + Menaquinone 7 [extracellular space]
   Genes: (EABAIN_02060 or EABAIN_06650 or EABAIN_06655) and EABAIN_06000

22. succinate dehydrogenase (methylmenaquinol 7: 0proton), EC 1.3.5.1
   Fumarate [cytosol] + methymenaquinol 7 [extracellular space] -> Succinate [cytosol] + methylmenaquinone 7 [extracellular space]
   Genes: (EABAIN_02060 or EABAIN_06650 or EABAIN_06655) and EABAIN_06000

Genes: EABAIN_03355, EABAIN_06445, EABAIN_03350, EABAIN_02060, EABAIN_06650, EABAIN_06655, EABAIN_06000